One subsystem of model_thermofilum_v4 (SophiaSantos/DesignOptimizationMicrobialCommunities), a genome-scale metabolic model of an organism or community that the file does not name: 4 reactions and 3 genes.

1. ATP + L-Glutamate + L-Cysteine => ADP + Orthophosphate + gamma-L-Glutamyl-L-cysteine, EC 6.3.2.2
   L-Cysteine + ATP + L-Glutamate -> ADP + gamma-L-Glutamyl-L-cysteine + Orthophosphate  (cytoplasmic)
   KEGG R00894

2. ATP + gamma-L-Glutamyl-L-cysteine + Glycine => ADP + Orthophosphate + Glutathione, EC 6.3.2.3
   Glycine + gamma-L-Glutamyl-L-cysteine + ATP -> ADP + Orthophosphate + Glutathione  (cytoplasmic)
   KEGG R00497

3. L-Ornithine => Putrescine + CO2, EC 4.1.1.17
   L-Ornithine -> Putrescine + CO2  (cytoplasmic)
   KEGG R00670

4. Putrescine + S-Adenosylmethioninamine <=> H+ + 5'-Methylthioadenosine + Spermidine, EC 2.5.1.16
   Putrescine + S-Adenosylmethioninamine <-> Spermidine + 5'-Methylthioadenosine + H+  (cytoplasmic)
   Genes: N186_RS01475 or N186_RS00095 or N186_RS07295
   KEGG R01920

Genes: N186_RS01475, N186_RS00095, N186_RS07295

Subsystem: Glutathione metabolism